One subsystem of Path2Models BMID000000141536, a genome-scale metabolic model of Thermoanaerobacter mathranii (strain DSM 11426 / CIP 108742 / A3): 1 reaction and 2 genes.
The model assigns no subsystems; reactions are grouped by the KEGG pathway of their KEGG reaction, so a group may be only a fragment of its pathway. Arrows are two-way because the pipeline did not curate directions.

reaction | equation | compartment | EC | gene rule | PMID
sedoheptulose-7-phosphate:D-glyceraldehyde-3-phosphate glycolaldehydetransferase | sedoheptulose 7-phosphate(2-) + 1-deoxy-1-imino-D-erythrose 4-phosphate <-> 3-amino-3-deoxy-D-fructose 6-phosphate + D-ribose 5-phosphate | intracellular | 2.2.1.-, 2.2.1.1 | Tmath_1822 or Tmath_1823 | -

Genes: Tmath_1822, Tmath_1823

Subsystem: Biosynthesis of ansamycins